One subsystem of 1261064.4 (emmamglass/bacterialvaginosis_interactions), a genome-scale metabolic model of Gardnerella vaginalis JCP8066: 6 reactions and 7 genes.
The model file names no subsystems; reactions are grouped by the subsystem or pathway that their identifiers have in BiGG, VMH, KEGG or MetaCyc, so a group may be only a fragment of its pathway.
Gene identifiers with a prefix, such as gvg:HMPREF0421_20399, appear to be sequence matches in KEGG and can belong to other species.

reaction | equation | compartment | EC | gene rule | PMID
Dttp:Alpha-D-Glucose-1-Phosphate Thymidylyltransferase | TTP + Glucose-1-phosphate <=> dTDPglucose + PPi | cytosol | 2.7.7.24 | gvg:HMPREF0421_20399 | -
Dtdp-Glucose 4,6-Dehydratase | dTDPglucose => dTDP-4-oxo-6-deoxy-D-glucose + H2O | cytosol | 4.2.1.46 | gvh:HMPREF9231_1155 | -
dTDP-4-dehydro-6-deoxy-D-glucose 3,5-epimerase | dTDP-4-oxo-6-deoxy-D-glucose <=> dTDP-4-oxo-L-rhamnose | cytosol | 5.1.3.13 | mhos:CXR34_13810 | -
Hexokinase | D-Glucose + ATP <=> D-glucose-6-phosphate + ADP + H+ | cytosol | 2.7.1.1, 2.7.1.2 | vne:CFK40_09530 or gvg:HMPREF0421_20897 | -
1D-myo-inositol-3-phosphate lyase (isomerizing) | 6-O-phosphonato-alpha-D-glucopyranose => Inositol 3-phosphate | cytosol | 5.5.1.4 | gvg:HMPREF0421_20264 | -
Myo-Inositol-1(Or 4)-Monophosphatase | H2O + Inositol 3-phosphate => Phosphate + L-Inositol | cytosol | 3.1.3.25 | gvg:HMPREF0421_20796 | -

Genes: gvg:HMPREF0421_20399, vne:CFK40_09530, gvg:HMPREF0421_20897, gvh:HMPREF9231_1155, mhos:CXR34_13810, gvg:HMPREF0421_20264, gvg:HMPREF0421_20796

Subsystem: Streptomycin biosynthesis